One subsystem of Path2Models BMID000000141587, a genome-scale metabolic model of Corynebacterium diphtheriae (strain BH8): 2 reactions and 4 genes.
The model assigns no subsystems; reactions are grouped by the KEGG pathway of their KEGG reaction, so a group may be only a fragment of its pathway. Arrows are two-way because the pipeline did not curate directions.

- H2O + crotonoyl-CoA(4-) <-> (S)-3-hydroxybutanoyl-CoA(4-) in the intracellular. (S)-3-Hydroxybutanoyl-CoA hydro-lyase (EC 4.2.1.-, 4.2.1.116, 4.2.1.17, 4.2.1.55), encoded by CDBH8_0769 or MetaCyc_GHAI_790_MONOMER or MetaCyc_GHAI_865_MONOMER. KEGG R03026.
- dihydrolipoylprotein + glutaryl-CoA(5-) <-> CoA + [Dihydrolipoyllysine-residue succinyltransferase] S-glutaryldihydrolipoyllysine in the intracellular. Glutaryl-CoA:dihydrolipoamide S-succinyltransferase (EC 2.3.1.61), encoded by CDBH8_1625. KEGG R02571.

Genes: CDBH8_0769, MetaCyc_GHAI_790_MONOMER, MetaCyc_GHAI_865_MONOMER, CDBH8_1625

Subsystem: Lysine degradation